One subsystem of Path2Models BMID000000141150, a genome-scale metabolic model of Candidatus Nitrospira defluvii: 28 reactions and 46 genes.
The model assigns no subsystems; reactions are grouped by the KEGG pathway of their KEGG reaction, so a group may be only a fragment of its pathway. Arrows are two-way because the pipeline did not curate directions.

reaction | equation | compartment | EC | gene rule | PMID
5-phosphoribosylamine:diphosphate phospho-alpha-D-ribosyltransferase (glutamate-amidating) | H2O + L-glutamine zwitterion + 5-phosphoribosyl diphosphate ⇌ diphosphate(3-) + 5-phosphonato-D-ribosylaminium(1-) + L-glutamate | intracellular | 2.4.2.14 | NIDE1393 or MetaCyc_GI4U_1375_MONOMER | -
hydrogen-carbonate:L-glutamine amido-ligase (ADP-forming, carbamate-phosphorylating) | H2O + 2 ATP + L-glutamine zwitterion + bicarbonate ⇌ 2 H(+) + carbamoyl phosphate(2-) + 2 ADP + L-glutamate + phosphate | intracellular | 6.3.5.5 | NIDE2542 or NIDE2545 or MetaCyc_GI4U_2497_MONOMER or MetaCyc_GI4U_2500_MONOMER | -
carbamoyl-phosphate:L-aspartate carbamoyltransferase | H(+) + N-carbamoyl-L-aspartate(2-) + phosphate ⇌ carbamoyl phosphate(2-) + L-aspartate(1-) | intracellular | 2.1.3.2 | NIDE2539 or MetaCyc_GI4U_2494_MONOMER | -
IMP:L-aspartate ligase (GDP-forming) | H(+) + IMP(2-) + L-aspartate(1-) + GTP ⇌ 2 H(+) + GDP(2-) + N(6)-(1,2-dicarboxylatoethyl)-AMP(4-) + phosphate | intracellular | 6.3.4.4 | NIDE3548 or MetaCyc_GI4U_3485_MONOMER | -
N6-(1,2-dicarboxyethyl)AMP AMP-lyase (fumarate-forming) | AMP + fumarate(2-) ⇌ N(6)-(1,2-dicarboxylatoethyl)-AMP(4-) | intracellular | 4.3.2.2 | NIDE1386 or MetaCyc_GI4U_1368_MONOMER | -
L-aspartate:L-glutamine amido-ligase (AMP-forming) | H2O + ATP + L-glutamine zwitterion + L-aspartate(1-) ⇌ H(+) + diphosphate(3-) + AMP + L-asparagine zwitterion + L-glutamate | intracellular | 6.3.5.4 | NIDE2699 or NIDE2868 or NIDE2995 or NIDE3010 or NIDE3383 or NIDE3384 or MetaCyc_GI4U_2651_MONOMER or MetaCyc_GI4U_2819_MONOMER or MetaCyc_GI4U_2939_MONOMER or MetaCyc_GI4U_2954_MONOMER | -
L-aspartate:ammonia ligase (AMP-forming) | H(+) + diphosphate(3-) + AMP + L-asparagine zwitterion ⇌ NH4(+) + ATP + L-aspartate(1-) | intracellular | 6.3.1.1, 6.3.5.4 | NIDE2699 or NIDE2868 or NIDE2995 or NIDE3010 or MetaCyc_GI4U_2651_MONOMER or MetaCyc_GI4U_2819_MONOMER or MetaCyc_GI4U_2939_MONOMER or MetaCyc_GI4U_2954_MONOMER | -
L-Aspartic acid:oxygen oxidoreductase (deaminating) | H2O + dioxygen + L-aspartate(1-) ⇌ NH4(+) + hydrogen peroxide + oxaloacetate | intracellular | 1.4.3.15, 1.4.3.16, 1.4.3.2 | NIDE3739 | -
L-Alanine:NAD+ oxidoreductase (deaminating) | H2O + L-alanine zwitterion + NAD(+) ⇌ H(+) + NADH(2-) + NH4(+) + pyruvate | intracellular | 1.4.1.1 | NIDE1244 or NIDE1160 or MetaCyc_GI4U_1226_MONOMER | -
L-glutamate:NAD+ oxidoreductase (transaminating) | H(+) + NADH(2-) + 2-oxoglutarate + L-glutamine zwitterion ⇌ NAD(+) + 2 L-glutamate | intracellular | 1.4.1.14 | NIDE3383 or NIDE3384 or NIDE0440 or NIDE2567 or NIDE2699 or NIDE2868 or NIDE2995 or NIDE3010 | -
L-Aspartate:2-oxoglutarate aminotransferase | oxaloacetate + L-glutamate ⇌ 2-oxoglutarate + L-aspartate(1-) | intracellular | 2.6.1.1 | NIDE2567 or MetaCyc_GI4U_2289_MONOMER or MetaCyc_GI4U_2522_MONOMER | -
L-Glutamate:NADP+ oxidoreductase (transaminating) | H(+) + 2-oxoglutarate + L-glutamine zwitterion + NADPH ⇌ NADP(+) + 2 L-glutamate | intracellular | 1.4.1.13 | NIDE3383 or NIDE3384 or NIDE0440 or NIDE2567 or NIDE2699 or NIDE2868 or NIDE2995 or NIDE3010 or MetaCyc_GI4U_3320_MONOMER or MetaCyc_GI4U_3321_MONOMER | -
L-glutamate:NAD+ oxidoreductase (deaminating) | H2O + NAD(+) + L-glutamate ⇌ H(+) + NADH(2-) + NH4(+) + 2-oxoglutarate | intracellular | 1.4.1.2, 1.4.1.3, 1.4.1.4 | NIDE0440 or NIDE2567 or NIDE3383 or NIDE3384 | -
L-Glutamate:NADP+ oxidoreductase (deaminating) | H2O + NADP(+) + L-glutamate ⇌ H(+) + NH4(+) + 2-oxoglutarate + NADPH | intracellular | 1.4.1.13, 1.4.1.2, 1.4.1.3, 1.4.1.4 | NIDE0440 or NIDE2567 or NIDE3383 or NIDE3384 or MetaCyc_GI4U_3320_MONOMER or MetaCyc_GI4U_3321_MONOMER or MetaCyc_GI4U_437_MONOMER | -
L-Alanine:2-oxoglutarate aminotransferase | pyruvate + L-glutamate ⇌ 2-oxoglutarate + L-alanine zwitterion | intracellular | 2.6.1.2 | NIDE1160 or NIDE1244 or NIDE2567 | -
4-aminobutanoate:2-oxoglutarate aminotransferase | 4-oxobutanoate + L-glutamate ⇌ 4-aminobutanoate + 2-oxoglutarate | intracellular | 2.6.1.19 | MetaCyc_GI4U_479_MONOMER | -
L-Alanine:glyoxylate aminotransferase | pyruvate + glycine ⇌ L-alanine zwitterion + glyoxylate | intracellular | 2.6.1.44 | NIDE1160 or NIDE1244 | -
L-alanine:oxaloacetate aminotransferase | pyruvate + L-aspartate(1-) ⇌ L-alanine zwitterion + oxaloacetate | intracellular | 2.6.1.12 | NIDE1160 or NIDE1244 | -
L-Glutamate:ammonia ligase (ADP-forming) | H(+) + L-glutamine zwitterion + ADP + phosphate ⇌ NH4(+) + ATP + L-glutamate | intracellular | 6.3.1.2 | NIDE1363 or MetaCyc_GI4U_1345_MONOMER | -
(S)-1-pyrroline-5-carboxylate:NAD+ oxidoreductase | 2 H2O + (S)-1-pyrroline-5-carboxylate + NAD(+) ⇌ H(+) + NADH(2-) + L-glutamate | intracellular | 1.5.1.-, 1.5.1.12 | NIDE2475 | -
(S)-1-pyrroline-5-carboxylate:NADP+ oxidoreductase | 2 H2O + (S)-1-pyrroline-5-carboxylate + NADP(+) ⇌ H(+) + NADPH + L-glutamate | intracellular | 1.5.1.12 | NIDE2475 or MetaCyc_GI4U_2431_MONOMER | -
L-glutamine:D-fructose-6-phosphate isomerase (deaminating) | L-glutamine zwitterion + beta-D-fructofuranose 6-phosphate(2-) ⇌ 2-ammonio-2-deoxy-D-glucopyranose 6-phosphate(1-) + L-glutamate | intracellular | 2.6.1.16 | NIDE2921 or NIDE1737 or MetaCyc_GI4U_2869_MONOMER | -
L-Glutamine amidohydrolase | H2O + L-glutamine zwitterion ⇌ NH4(+) + L-glutamate | intracellular | 1.4.1.13, 1.4.7.1, 3.5.1.2, 3.5.1.38, 4.3.3.6, 6.3.5.4, 6.3.5.5 | NIDE1363 or MetaCyc_GI4U_2497_MONOMER or MetaCyc_GI4U_2500_MONOMER or MetaCyc_GI4U_2651_MONOMER or MetaCyc_GI4U_2819_MONOMER or MetaCyc_GI4U_2939_MONOMER or MetaCyc_GI4U_2954_MONOMER or MetaCyc_GI4U_3320_MONOMER or MetaCyc_GI4U_3321_MONOMER | -
L-Asparagine amidohydrolase | NH4(+) + L-aspartate(1-) ⇌ L-asparagine zwitterion + H2O | intracellular | 3.5.1.1, 3.5.1.38, 3.5.5.4 | NIDE2699 or NIDE2868 or NIDE2995 or NIDE3010 | -
Succinate-semialdehyde:NAD+ oxidoreductase | 2 H(+) + NADH(2-) + succinate(2-) ⇌ 4-oxobutanoate + H2O + NAD(+) | intracellular | 1.2.1.16, 1.2.1.24 | - | -
Succinate-semialdehyde:NADP+ oxidoreductase | 2 H(+) + succinate(2-) + NADPH ⇌ 4-oxobutanoate + H2O + NADP(+) | intracellular | 1.2.1.16, 1.2.1.79 | MetaCyc_GI4U_3898_MONOMER | -
L-Citrulline:L-aspartate ligase (AMP-forming) | H(+) + diphosphate(3-) + AMP + (N(omega)-L-arginino)succinate(1-) ⇌ L-citrulline zwitterion + ATP + L-aspartate(1-) | intracellular | 6.3.4.5 | NIDE0485 or MetaCyc_GI4U_481_MONOMER | -
2-(Nomega-L-arginino)succinate arginine-lyase (fumarate-forming) | L-argininium(1+) + fumarate(2-) ⇌ (N(omega)-L-arginino)succinate(1-) | intracellular | 4.3.2.1 | NIDE0486 or MetaCyc_GI4U_482_MONOMER | -

Subsystem: Alanine, aspartate and glutamate metabolism